Biosynthesis of amino acids - Coxiella-like endosymbiont of Amblyomma americanum
KEGG pathway ceq01230
Organism: Coxiella-like endosymbiont of Amblyomma americanum (Prokaryotes > Bacteria > other Gammaproteobacteria > unclassified Coxiellaceae)
Projected from a reference pathway through KEGG orthologs, so not all of it need apply to this organism.
Only part of this genome's gene assignments is listed here.
Class: Pathway map

This map presents a modular architecture of the biosynthesis pathways of twenty amino acids, which may be viewed as consisting of the core part and its extensions. The core part is the KEGG module for conversion of three-carbon compounds from glyceraldehyde-3P to pyruvate, together with the pathways around serine and glycine. This KEGG module is the most conserved one in the KEGG MODULE database and is found in almost all the completely sequenced genomes. The extensions are the pathways containing the reaction modules RM001, RM033, RM032, and RM002 for biosynthesis of branched-chain amino acids (left) and basic amino acids (bottom), and the pathways for biosynthesis of histidine and aromatic amino acids (top right). It is interesting to note that the so-called essential amino acids that cannot be synthesized in human and other organisms generally appear in these extensions. Furthermore, the bottom extension of basic amino acids appears to be most divergent containing multiple pathways for lysine biosynthesis and multiple gene sets for arginine biosynthesis.

Reactions:
Shikimate => Shikimate 3-phosphate. ATP + Shikimate <=> ADP + Shikimate 3-phosphate (R02412, EC 2.7.1.71). Catalysed by shikimate kinase: aroK (B1F76_00140).
D-Glyceraldehyde 3-phosphate <=> 3-Phospho-D-glyceroyl phosphate. D-Glyceraldehyde 3-phosphate + Orthophosphate + NAD+ <=> 3-Phospho-D-glyceroyl phosphate + NADH + H+ (R01061, EC 1.2.1.12). Catalysed by glyceraldehyde 3-phosphate dehydrogenase (phosphorylating): B1F76_00215.
Phosphoenolpyruvate => Pyruvate. ATP + Pyruvate <=> ADP + Phosphoenolpyruvate (R00200, EC 2.7.1.40). Catalysed by pyruvate kinase: B1F76_00205.
Glycine <=> L-Serine. 5,10-Methylenetetrahydrofolate + Glycine + H2O <=> Tetrahydrofolate + L-Serine (R00945, EC 2.1.2.1). Catalysed by glycine hydroxymethyltransferase: glyA (B1F76_00785).

Modules complete in this genome:
Shikimate pathway, phosphoenolpyruvate + erythrose-4P => chorismate (M00022)
Glycolysis, core module involving three-carbon compounds (M00002)
